One subsystem of KBase model GCF_000830885.1, a genome-scale metabolic model of Dehalococcoides mccartyi CG5: 14 reactions and 9 genes.
The model file names no subsystems; reactions are grouped by the subsystem or pathway that their identifiers have in BiGG, VMH, KEGG or MetaCyc, so a group may be only a fragment of its pathway.

1. N2-Acetyl-L-ornithine:2-oxoglutarate aminotransferase, EC 2.6.1.11
   2-Oxoglutarate + N-Acetylornithine ⇌ L-Glutamate + 2-Acetamido-5-oxopentanoate  (cytosol)
   Genes: X794_RS05110
   KEGG R02283

2. ATP:L-glutamate 5-phosphotransferase, EC 2.7.2.11
   ATP + L-Glutamate ⇌ ADP + L-Glutamyl 5-phosphate  (cytosol)
   Genes: X794_RS05230
   KEGG R00239

3. L-glutamate-5-semialdehyde:NADP+ 5-oxidoreductase (phosphorylating), EC 1.2.1.41
   NADPH + H+ + L-Glutamyl 5-phosphate → NADP + Phosphate + L-Glutamate5-semialdehyde  (cytosol)
   Genes: X794_RS05260
   KEGG R03313

4. L-glutamate 5-semialdehyde dehydratase (spontaneous)
   L-Glutamate5-semialdehyde → H2O + H+ + 1-Pyrroline-5-carboxylate  (cytosol)
   KEGG R03314

5. L-Proline:NADP+ 5-oxidoreductase, EC 1.5.1.2
   NADP + L-Proline ⇌ NADPH + 2 H+ + 1-Pyrroline-5-carboxylate  (cytosol)
   Genes: X794_RS00795
   KEGG R01251

6. L-Proline:NAD+ 5-oxidoreductase, EC 1.5.1.2
   NAD + L-Proline ⇌ NADH + 2 H+ + 1-Pyrroline-5-carboxylate  (cytosol)
   Genes: X794_RS00795
   KEGG R01248

7. Acetyl-CoA:L-glutamate N-acetyltransferase, EC 2.3.1.1
   Acetyl-CoA + L-Glutamate → CoA + H+ + N-Acetyl-L-glutamate  (cytosol)
   Genes: X794_RS05100
   KEGG R00259

8. N2-Acetyl-L-ornithine:L-glutamate N-acetyltransferase, EC 2.3.1.35
   L-Glutamate + N-Acetylornithine ⇌ Ornithine + N-Acetyl-L-glutamate  (cytosol)
   Genes: X794_RS05100
   KEGG R02282

9. L-ornithine ammonia-lyase (cyclizing; L-proline-forming), EC 4.3.1.12
   Ornithine → NH3 + L-Proline  (cytosol)
   Genes: X794_RS00595
   KEGG R00671

10. Carbamoyl-phosphate:L-ornithine carbamoyltransferase, EC 2.1.3.3
   Ornithine + Carbamoylphosphate → Phosphate + H+ + Citrulline  (cytosol)
   Genes: X794_RS05780
   KEGG R01398

11. L-ornithine carboxy-lyase (putrescine-forming), EC 4.1.1.17
   Ornithine + H+ → CO2 + Putrescine  (cytosol)
   KEGG R00670

12. ATP:N-acetyl-L-glutamate 5-phosphotransferase, EC 2.7.2.8
   ATP + N-Acetyl-L-glutamate ⇌ ADP + n-acetylglutamyl-phosphate  (cytosol)
   Genes: X794_RS05105
   KEGG R02649

13. N-acetyl-L-glutamate-5-semialdehyde:NADP+ 5-oxidoreductase (phosphrylating), EC 1.2.1.38
   NADPH + H+ + n-acetylglutamyl-phosphate → NADP + Phosphate + 2-Acetamido-5-oxopentanoate  (cytosol)
   Genes: X794_RS07160
   KEGG R03443

14. 2,3-diketo-5-methylthio-1-phosphopentane degradation reaction
   3 H2O + 2 NAD + 2,3-diketo5-methylthio-1-phosphopentane → 2 NADH + Phosphate + Formate + 4 H+ + 4-methylthio 2-oxobutyrate  (cytosol)

Subsystem: Arginine and proline metabolism